Exopolysaccharide biosynthesis - Bdellovibrio bacteriovorus HD100
KEGG pathway bba00543
Organism: Bdellovibrio bacteriovorus HD100 (Prokaryotes > Bacteria > Bdellovibrionota > Bdellovibrio)
Derived from the reference map by orthology, which does not show that the pathway is active here.
Class: Metabolism > Glycan biosynthesis and metabolism

## Genes
- Bd2717: hypothetical protein predicted by Glimmer/Critica [K19291; EC 2.4.1.33]
- algI (Bd1667): alginate o-acetyltransferase AlgI [K19294]
- cysE (Bd3116): InterPro: Bacterial transferase hexapeptide repeat; hypothetical protein [K00640; EC 2.3.1.30]
